Cardiolipin Biosynthesis CL(15:0/17:0/18:2(9Z,11Z)/19:0) (SMP0279333)

Organism: Mus musculus
Category: Metabolite Pathway / Metabolic

Description:
Cardiolipin (CL) is an important component of the inner mitochondrial membrane where it constitutes about 20% of the total lipid composition. It is essential for the optimal function of numerous enzymes that are involved in mitochondrial energy metabolism (Wikipedia). Cardiolipin biosynthesis occurs mainly in the mitochondria, but there also exists an alternative synthesis route for CDP-diacylglycerol that takes place in the endoplasmic reticulum. This second route may supplement this pathway. All membrane-localized enzymes are coloured dark green in the image. First, dihydroxyacetone phosphate (or glycerone phosphate) from glycolysis is used by the cytosolic enzyme glycerol-3-phosphate dehydrogenase [NAD(+)] to synthesize sn-glycerol 3-phosphate. Second, the mitochondrial outer membrane enzyme glycerol-3-phosphate acyltransferase esterifies an acyl-group to the sn-1 position of sn-glycerol 3-phosphate to form 1-acyl-sn-glycerol 3-phosphate (lysophosphatidic acid or LPA). Third, the enzyme 1-acyl-sn-glycerol-3-phosphate acyltransferase converts LPA into phosphatidic acid (PA or 1,2-diacyl-sn-glycerol 3-phosphate) by esterifying an acyl-group to the sn-2 position of the glycerol backbone. PA is then transferred to the inner mitochondrial membrane to continue cardiolipin synthesis. Fourth, magnesium-dependent phosphatidate cytidylyltransferase catalyzes the conversion of PA into CDP-diacylglycerol. Fifth, CDP-diacylglycerol--glycerol-3-phosphate 3-phosphatidyltransferase synthesizes phosphatidylglycerophosphate (PGP). Sixth, phosphatidylglycerophosphatase and protein-tyrosine phosphatase dephosphorylates PGP to form phosphatidylglycerol (PG). Last, cardiolipin synthase catalyzes the synthesis of cardiolipin by transferring a phosphatidyl group from a second CDP-diacylglycerol to PG. It requires a divalent metal cation cofactor.

References:
PMID 3027100, PMID 3755721, PMID 3015943, PMID 1721057, PMID 16682971, PMID 16141072